Skeletal Muscle ['T3(81403)'] (ACabbia/tissueModels-distance): Transport, Mitochondrial
Organism: an organism or community that the file does not name
100 reactions and 27 genes.
The model file names no subsystems; reactions are grouped by the subsystem or pathway that their identifiers have in BiGG, VMH, KEGG or MetaCyc, so a group may be only a fragment of its pathway.

1. Biosynthesis of steroids Enzyme catalyzed (r1146)
   4alpha-methylzymosterol + S-adenosyl-L-homocysteine + proton <-> S-adenosyl-L-methionine + zymosterol  (endoplasmic reticulum)

2. 10-Formyltetrahydrofolate mitochondrial transport via diffusion (10FTHFtm)
   10-formyltetrahydrofolate(2-) [cytoplasm] <-> 10-formyltetrahydrofolate(2-) [mitochondrion]

3. 3-amino-isobutyrate transport, mitochondrial (3AIBtm)
   (S)-3-aminoisobutyric acid [mitochondrion] -> (S)-3-aminoisobutyric acid [cytoplasm]

4. 3-Methyl-2-oxopentanoate mitochondrial transport via proton symport (3MOPt2im)
   3-methyl-2-oxovalerate [cytoplasm] + proton [cytoplasm] -> 3-methyl-2-oxovalerate [mitochondrion] + proton [mitochondrion]

5. 4-aminobutanoate mitochondrial transport via diffusion (4ABUTtm)
   gamma-aminobutyric acid [cytoplasm] <-> gamma-aminobutyric acid [mitochondrion]

6. 4-methyl-2-oxopentanoate mitochondrial transport  via proton symport (4MOPt2im)
   4-methyl-2-oxopentanoate [cytoplasm] + proton [cytoplasm] -> 4-methyl-2-oxopentanoate [mitochondrion] + proton [mitochondrion]

7. Aminoacetone transport (mitochondrial) (AACTtm)
   ammonioacetone [mitochondrion] -> ammonioacetone [cytoplasm]

8. Acetoacetate mitochondrial transport via H+ symport (ACACt2m)
   acetoacetate [cytoplasm] + proton [cytoplasm] -> acetoacetate [mitochondrion] + proton [mitochondrion]
   Genes: HGNC:10922

9. Active transport (r1464)
   acetoacetate [cytoplasm] + pyruvate [mitochondrion] <-> acetoacetate [mitochondrion] + pyruvate [cytoplasm]

10. pyruvate mitochondrial transport via proton symport (PYRt2m)
   proton [cytoplasm] + pyruvate [cytoplasm] -> proton [mitochondrion] + pyruvate [mitochondrion]
   Genes: HGNC:10922

11. acetaldehyde mitochondrial diffusion (ACALDtm)
   acetaldehyde [mitochondrion] <-> acetaldehyde [cytoplasm]

12. acetone mitochondrial transport via proton symport (ACETONEt2m)
   Acetone [cytoplasm] + proton [cytoplasm] -> Acetone [mitochondrion] + proton [mitochondrion]
   Genes: HGNC:10922

13. Free diffusion (r0927)
   Acetone [mitochondrion] <-> Acetone [extracellular space]

14. O-acetylcarnintine transport into mitochondria via diffusion (ACRNtm)
   O-acetyl-L-carnitine [cytoplasm] -> O-acetyl-L-carnitine [mitochondrion]
   Genes: HGNC:1421

15. acetate mitochondrial transport via proton symport (ACt2m)
   acetate [cytoplasm] + proton [cytoplasm] <-> acetate [mitochondrion] + proton [mitochondrion]

16. adenosine facilated transport in mitochondria (ADNtm)
   adenosine [cytoplasm] <-> adenosine [mitochondrion]
   Genes: HGNC:11003

17. S-Adenosyl-L-methionine reversible transport, mitochondrial (AMETt2m)
   S-adenosyl-L-homocysteine [mitochondrion] + S-adenosyl-L-methionine [cytoplasm] <-> S-adenosyl-L-homocysteine [cytoplasm] + S-adenosyl-L-methionine [mitochondrion]
   Genes: HGNC:20661

18. arginine mitochondrial transport via ornithine carrier (ARGtm)
   L-argininium(1+) [cytoplasm] + proton [mitochondrion] <-> L-argininium(1+) [mitochondrion] + proton [cytoplasm]
   Genes: HGNC:10985 or HGNC:22921

19. L-asparagine transport, mitochondrial (ASNtm)
   L-asparagine [cytoplasm] -> L-asparagine [mitochondrion]

20. Beta-alanine reversible mitochondrial transport (diffusion) (BALAtmr)
   beta-alanine [cytoplasm] <-> beta-alanine [mitochondrion]

21. (R)-3-Hydroxybutanoate mitochondrial transport via H+ symport (BHBtm)
   (R)-3-hydroxybutyrate [cytoplasm] + proton [cytoplasm] <-> (R)-3-hydroxybutyrate [mitochondrion] + proton [mitochondrion]

22. Biotin reversible transport via proton symport, mitochondria (BTNt2m)
   biotinate [cytoplasm] + proton [cytoplasm] <-> biotinate [mitochondrion] + proton [mitochondrion]
   Genes: HGNC:10922

23. Butyrate mitochondrial transport via proton symport, reversible (BUTt2m)
   butyrate [cytoplasm] + proton [cytoplasm] <-> butyrate [mitochondrion] + proton [mitochondrion]
   Genes: HGNC:10922

24. intracellular transport (CDPDAGtm)
   CDP-diacylglycerol(2-) [cytoplasm] <-> CDP-diacylglycerol(2-) [mitochondrion]

25. choline transport via diffusion (cytosol to mitochondria) (CHLtm)
   choline [cytoplasm] <-> choline [mitochondrion]

26. cholesterol intracellular transport (CHSTEROLt2)
   cholesterol [endoplasmic reticulum] <-> cholesterol [mitochondrion]

27. CO2 transport (diffusion), mitochondrial (CO2tm)
   carbon dioxide [cytoplasm] <-> carbon dioxide [mitochondrion]

28. cytidine facilated transport in mitochondria (CYTDtm)
   cytidine [cytoplasm] <-> cytidine [mitochondrion]
   Genes: HGNC:11003

29. lipid, flip-flop intracellular transport (DECDPtm)
   all trans Decaprenyl diphosphate [cytoplasm] <-> all trans Decaprenyl diphosphate [mitochondrion]

30. deoyguanosine transport in mitochondria (DGSNtm)
   2'-deoxyguanosine [cytoplasm] <-> 2'-deoxyguanosine [mitochondrion]

31. D-lactate transport, mitochondrial (D_LACtm)
   proton [cytoplasm] + (R)-lactate [cytoplasm] <-> proton [mitochondrion] + (R)-lactate [mitochondrion]
   Genes: HGNC:10922

32. dCDP transport via ATP antiport (DNDPt31m)
   ATP(4-) [mitochondrion] + dCDP(3-) [cytoplasm] -> ATP(4-) [cytoplasm] + dCDP(3-) [mitochondrion]
   Genes: HGNC:14409

33. phosphatidylethanolamine flippase (PEFLIPm)
   ATP(4-) [cytoplasm] + water [cytoplasm] + phosphatidylethanolamine [cytoplasm] -> ADP(3-) [cytoplasm] + proton [cytoplasm] + phosphatidylethanolamine [mitochondrion] + hydrogenphosphate [cytoplasm]
   Genes: HGNC:13531 or HGNC:13542

34. ADP/ATP transporter, mitochondrial (ATPtm), EC 2.7.4.6
   ADP(3-) [cytoplasm] + ATP(4-) [mitochondrion] -> ADP(3-) [mitochondrion] + ATP(4-) [cytoplasm]
   Genes: HGNC:10990 or HGNC:10991 or HGNC:10992

35. dCDP transport via ADP antiport (DNDPt30m)
   ADP(3-) [mitochondrion] + dCDP(3-) [cytoplasm] -> ADP(3-) [cytoplasm] + dCDP(3-) [mitochondrion]
   Genes: HGNC:14409

36. phosphatidylserine flippase (PSFLIPm)
   ATP(4-) [cytoplasm] + water [cytoplasm] + phosphatidyl-L-serine(1-) [cytoplasm] -> ADP(3-) [cytoplasm] + proton [cytoplasm] + hydrogenphosphate [cytoplasm] + phosphatidyl-L-serine(1-) [mitochondrion]
   Genes: HGNC:13531 or HGNC:13542

37. phosphatidylethanolamine scramblase (PE_HStm)
   phosphatidylethanolamine [cytoplasm] <-> phosphatidylethanolamine [mitochondrion]

38. iron (II) transport (FE2tm)
   iron(2+) [cytoplasm] + proton [cytoplasm] -> iron(2+) [mitochondrion] + proton [mitochondrion]

39. Fumarate:sulfite antiport, mitochondrial (FUMSO3tm)
   fumarate(2-) [cytoplasm] + hydrogensulfite [mitochondrion] <-> fumarate(2-) [mitochondrion] + hydrogensulfite [cytoplasm]
   Genes: HGNC:10980

40. Fumarate:sulfate antiport, mitochondrial (FUMSO4tm)
   fumarate(2-) [cytoplasm] + sulfate [mitochondrion] <-> fumarate(2-) [mitochondrion] + sulfate [cytoplasm]
   Genes: HGNC:10980

41. fumarate transport, mitochondrial (FUMtm)
   fumarate(2-) [cytoplasm] + hydrogenphosphate [mitochondrion] <-> fumarate(2-) [mitochondrion] + hydrogenphosphate [cytoplasm]
   Genes: HGNC:10980

42. Mitochondrial Carrier (MC) TCDB:2.A.29.2.2 (r0822)
   fumarate(2-) [cytoplasm] + (S)-malate(2-) [mitochondrion] <-> fumarate(2-) [mitochondrion] + (S)-malate(2-) [cytoplasm]

43. alpha-ketoglutarate/malate transporter (AKGMALtm)
   2-oxoglutarate(2-) [mitochondrion] + (S)-malate(2-) [cytoplasm] <-> 2-oxoglutarate(2-) [cytoplasm] + (S)-malate(2-) [mitochondrion]
   Genes: HGNC:10980 or HGNC:10981

44. Mitochondrial Carrier (MC) TCDB:2.A.29.2.7 (r2419)
   2-oxoglutarate(2-) [cytoplasm] + hydrogenphosphate [mitochondrion] -> 2-oxoglutarate(2-) [mitochondrion] + hydrogenphosphate [cytoplasm]
   Genes: HGNC:10980

45. Mitochondrial Carrier (MC) TCDB:2.A.29.2.1 (r2520)
   2-oxoglutarate(2-) [mitochondrion] + glutathionate(1-) [cytoplasm] <-> 2-oxoglutarate(2-) [cytoplasm] + glutathionate(1-) [mitochondrion]
   Genes: HGNC:10981

46. Mitochondrial Carrier (MC) TCDB:2.A.29.2.7 (r0885)
   glutathionate(1-) [cytoplasm] + hydrogenphosphate [mitochondrion] <-> glutathionate(1-) [mitochondrion] + hydrogenphosphate [cytoplasm]
   Genes: HGNC:10980

47. Malate:sulfite antiport, mitochondrial (MALSO3tm)
   (S)-malate(2-) [cytoplasm] + hydrogensulfite [mitochondrion] <-> (S)-malate(2-) [mitochondrion] + hydrogensulfite [cytoplasm]
   Genes: HGNC:10980

48. Malate:sulfate antiport, mitochondrial (MALSO4tm)
   (S)-malate(2-) [cytoplasm] + sulfate [mitochondrion] <-> (S)-malate(2-) [mitochondrion] + sulfate [cytoplasm]
   Genes: HGNC:10980

49. malate transport, mitochondrial (MALtm)
   (S)-malate(2-) [cytoplasm] + hydrogenphosphate [mitochondrion] <-> (S)-malate(2-) [mitochondrion] + hydrogenphosphate [cytoplasm]
   Genes: HGNC:10980

50. L-glutamine transport via electroneutral transporter (GLNtm)
   L-glutamine [cytoplasm] -> L-glutamine [mitochondrion]

51. glycerol transport (GLYCtm)
   glycerol [cytoplasm] <-> glycerol [mitochondrion]

52. glycine passive transport to mitochondria (GLYtm)
   glycine [cytoplasm] <-> glycine [mitochondrion]

53. guanosine facilated transport in mitochondria (GSNtm)
   guanosine [cytoplasm] <-> guanosine [mitochondrion]
   Genes: HGNC:11003

54. hydrogen peroxide mitochondrial transport (H2O2tm)
   hydrogen peroxide [cytoplasm] -> hydrogen peroxide [mitochondrion]

55. H2O transport, mitochondrial (H2Otm)
   water [cytoplasm] <-> water [mitochondrion]
   Genes: HGNC:642

56. Hydroxymethylglutaryl-CoA reversible mitochondrial transport (HMGCOAtm)
   (3S)-3-hydroxy-3-methylglutaryl-CoA [cytoplasm] <-> (3S)-3-hydroxy-3-methylglutaryl-CoA [mitochondrion]

57. Uncoupling protein (Htm)
   proton [mitochondrial intermembrane space] -> proton [mitochondrion]
   Genes: HGNC:10984 or HGNC:12517 or HGNC:12518 or HGNC:12519 or HGNC:21065

58. inosine facilated transport in mitochondria (INStm)
   inosine [cytoplasm] <-> inosine [mitochondrion]
   Genes: HGNC:11003

59. N-acetyl-L-aspartate transport (mitochondria to cytosol) (NACASPtm)
   N-acetyl-L-aspartate(2-) [mitochondrion] -> N-acetyl-L-aspartate(2-) [cytoplasm]

60. superoxide anion transport via diffusion (mitochondria) (O2Stm)
   superoxide [cytoplasm] <-> superoxide [mitochondrion]

61. O2 transport (diffusion) (O2tm)
   dioxygen [cytoplasm] <-> dioxygen [mitochondrion]

62. octanoyl(n-C8:0)-CoA transport (OCCOAtm)
   octanoyl-CoA(4-) [cytoplasm] -> octanoyl-CoA(4-) [mitochondrion]

63. ornithine mitochondrial transport via proton antiport (ORNt3m)
   proton [cytoplasm] + ornithine [mitochondrion] -> proton [mitochondrion] + ornithine [cytoplasm]
   Genes: HGNC:10985 or HGNC:22921

64. Mitochondrial Carrier (MC) TCDB:2.A.29.19.1 (r0947)
   L-citrulline [cytoplasm] + ornithine [mitochondrion] <-> L-citrulline [mitochondrion] + ornithine [cytoplasm]
   Genes: HGNC:22921

65. citrulline mitochondrial transport via proton antiport (CITRtm)
   L-citrulline [mitochondrion] <-> L-citrulline [cytoplasm]
   Genes: HGNC:22921 or HGNC:10985

66. Heme transport to cytosol (PHEMEtm)
   ferroheme b [mitochondrion] <-> ferroheme b [cytoplasm]

67. phosphate transporter, mitochondrial (PIt2m)
   proton [cytoplasm] + hydrogenphosphate [cytoplasm] -> proton [mitochondrion] + hydrogenphosphate [mitochondrion]
   Genes: HGNC:10989

68. L-proline transport, mitochondrial (PROtm)
   L-proline [cytoplasm] <-> L-proline [mitochondrion]

69. Facilitated diffusion (r0911)
   L-glutamate(1-) [mitochondrion] + L-proline [cytoplasm] <-> L-glutamate(1-) [cytoplasm] + L-proline [mitochondrion]

70. aspartate-glutamate mitochondrial shuttle (ASPGLUm)
   L-aspartate(1-) [mitochondrion] + L-glutamate(1-) [cytoplasm] + proton [mitochondrial intermembrane space] -> L-aspartate(1-) [cytoplasm] + L-glutamate(1-) [mitochondrion] + proton [mitochondrion]
   Genes: HGNC:10982 or HGNC:10983

71. cysteinesulfinate-aspartate mitochondrial shuttle (3SALAASPm)
   3-sulfino-L-alanine(1-) [mitochondrion] + L-aspartate(1-) [cytoplasm] <-> 3-sulfino-L-alanine(1-) [cytoplasm] + L-aspartate(1-) [mitochondrion]
   Genes: HGNC:10982 or HGNC:10983

72. L-glutamate reversible transport via proton symport, mitochondrial (GLUt2m)
   L-glutamate(1-) [cytoplasm] + proton [cytoplasm] -> L-glutamate(1-) [mitochondrion] + proton [mitochondrion]
   Genes: HGNC:10982 or HGNC:10983 or HGNC:10988 or HGNC:19954

73. 5,6,7,8-Tetrahydrofolate transport, diffusion, mitochondrial (THFtm)
   (6S)-5,6,7,8-tetrahydrofolate(2-) [cytoplasm] <-> (6S)-5,6,7,8-tetrahydrofolate(2-) [mitochondrion]

74. thymd transport (THYMDtm)
   thymidine [cytoplasm] <-> thymidine [mitochondrion]
   Genes: HGNC:11003

75. uridine facilated transport in mitochondria (Uritm)
   uridine [cytoplasm] <-> uridine [mitochondrion]
   Genes: HGNC:11003

76. Valine reversible mitochondrial transport (VALt5m)
   L-valine [cytoplasm] <-> L-valine [mitochondrion]

77. 27 hydroxy cholesterol transport (XOL27OHtm)
   26-hydroxycholesterol [endoplasmic reticulum] <-> 26-hydroxycholesterol [mitochondrion]

78. lipid, flip-flop intracellular transport (XOLTRIOLtm)
   5beta-cholestane-3alpha,7alpha,12alpha-triol [cytoplasm] <-> 5beta-cholestane-3alpha,7alpha,12alpha-triol [mitochondrion]

79. Mitochondrial Carrier (MC) TCDB:2.A.29.21.1 (r0801)
   GDP(3-) [mitochondrion] + GTP(4-) [cytoplasm] <-> GDP(3-) [cytoplasm] + GTP(4-) [mitochondrion]
   Genes: HGNC:10992

80. Active transport (r0907)
   1,4-butanediammonium [mitochondrion] <-> 1,4-butanediammonium [cytoplasm]

81. Postulated transport reaction (r0926)
   3-phosphonato-D-glycerate(3-) [mitochondrion] -> 3-phosphonato-D-glycerate(3-) [cytoplasm]

82. Facilitated diffusion (r0950)
   dGMP(2-) [mitochondrion] -> dGMP(2-) [cytoplasm]

83. Facilitated diffusion (r0973)
   pantetheine [mitochondrion] <-> pantetheine [cytoplasm]

84. Postulated transport reaction (r1020)
   5beta-cholestane-3alpha,7alpha,26-triol [mitochondrion] <-> 5beta-cholestane-3alpha,7alpha,26-triol [cytoplasm]

85. Vesicular transport (r1078)
   L-tyrosine [cytoplasm] -> L-tyrosine [mitochondrion]

86. Facilitated diffusion (r1117)
   dTMP(2-) [cytoplasm] <-> dTMP(2-) [mitochondrion]

87. Mitochondrial Carrier (MC) TCDB:2.A.29.19.1 (r2403)
   proton [cytoplasm] + L-lysinium(1+) [cytoplasm] + ornithine [mitochondrion] -> proton [mitochondrion] + L-lysinium(1+) [mitochondrion] + ornithine [cytoplasm]
   Genes: HGNC:22921

88. Mitochondrial Carrier (MC) TCDB:2.A.29.19.1 (r2404)
   L-argininium(1+) [cytoplasm] + proton [cytoplasm] + ornithine [mitochondrion] -> L-argininium(1+) [mitochondrion] + proton [mitochondrion] + ornithine [cytoplasm]
   Genes: HGNC:22921

89. Major Facilitator(MFS) TCDB:2.A.1.4.7 (r2472)
   sn-glycerol 3-phosphate(2-) [cytoplasm] + hydrogenphosphate [mitochondrion] -> sn-glycerol 3-phosphate(2-) [mitochondrion] + hydrogenphosphate [cytoplasm]
   Genes: HGNC:11024

90. transport of bytyrylcarnitine into mitochondrial matrix (C4tmc)
   O-butanoylcarnitine [cytoplasm] <-> O-butanoylcarnitine [mitochondrion]
   Genes: HGNC:1421

91. transport of 3aib_D into mitochondria (3AIB_Dtm)
   (R)-3-aminoisobutyric acid [cytoplasm] <-> (R)-3-aminoisobutyric acid [mitochondrion]

92. diphopshate transporter, mitochondrial (PPItm)
   diphosphate(3-) [cytoplasm] <-> diphosphate(3-) [mitochondrion]

93. transport of ubiquinol into cytosol (q10h2tc)
   ubiquinol-10 [mitochondrion] <-> ubiquinol-10 [cytoplasm]

94. L-carnitine transport out of mitochondria via diffusion (CRNtim)
   (R)-carnitine [mitochondrion] -> (R)-carnitine [cytoplasm]
   Genes: HGNC:1421

95. Facilitated diffusion (r1005)
   O-malonylcarnitine [mitochondrion] + (R)-carnitine [cytoplasm] <-> O-malonylcarnitine [cytoplasm] + (R)-carnitine [mitochondrion]

96. Mitochondrial Carrier (MC) TCDB:2.A.29.8.3 (r2434)
   O-octanoyl-L-carnitine [cytoplasm] + (R)-carnitine [mitochondrion] -> O-octanoyl-L-carnitine [mitochondrion] + (R)-carnitine [cytoplasm]
   Genes: HGNC:1421

97. Mitochondrial Carrier (MC) TCDB:2.A.29.8.3 (r2437)
   (R)-carnitine [mitochondrion] + O-propanoylcarnitine [cytoplasm] -> (R)-carnitine [cytoplasm] + O-propanoylcarnitine [mitochondrion]
   Genes: HGNC:1421

98. Mitochondrial Carrier (MC) TCDB:2.A.29.8.3 (r2438)
   O-butanoylcarnitine [cytoplasm] + (R)-carnitine [mitochondrion] -> O-butanoylcarnitine [mitochondrion] + (R)-carnitine [cytoplasm]
   Genes: HGNC:1421

99. TCDB:2.A.1.13.5 TCDB:2.A.1.13.1 (r1155)
   2-oxobutanoate [cytoplasm] + proton [cytoplasm] -> 2-oxobutanoate [mitochondrion] + proton [mitochondrion]
   Genes: HGNC:10922 or HGNC:10928

100. TCDB:2.A.1.13.5 TCDB:2.A.1.13.1 (r1454)
   2-oxobutanoate [mitochondrion] + proton [cytoplasm] -> 2-oxobutanoate [cytoplasm] + proton [mitochondrion]
   Genes: HGNC:10922 or HGNC:10928

Genes: HGNC:10982, HGNC:10983, HGNC:10922, HGNC:1421, HGNC:11003, HGNC:10980, HGNC:10981, HGNC:20661, HGNC:10985, HGNC:22921, HGNC:10990, HGNC:10991, HGNC:10992, HGNC:14409, HGNC:10988, HGNC:19954, HGNC:642, HGNC:10984, HGNC:12517, HGNC:12518, HGNC:12519, HGNC:21065, HGNC:13531, HGNC:13542, HGNC:10989, HGNC:10928, HGNC:11024